Metabolic pathways - Anaeromyxobacter sp. Fw109-5 (part 5 of 7)
KEGG pathway afw01100
Organism: Anaeromyxobacter sp. Fw109-5 (Prokaryotes > Bacteria > Myxococcota > Anaeromyxobacter)
Derived from the reference map by orthology, which does not show that the pathway is active here.

## Further reactions
* 5-Oxopentanoate <=> Glutarate. 5-Oxopentanoate + NAD+ + H2O <=> Glutarate + NADH + H+ (R02401, EC 1.2.1.20). Catalysed by succinate-semialdehyde dehydrogenase / glutarate-semialdehyde dehydrogenase: Anae109_3003.
* L-2-Aminoadipate <=> 2-Oxoadipate. L-2-Aminoadipate + 2-Oxoglutarate <=> 2-Oxoadipate + L-Glutamate (R01939, EC 2.6.1.39). Catalysed by 2-aminoadipate transaminase: Anae109_4323.
* 2-Phosphoglycolate <=> Glycolate. 2-Phosphoglycolate + H2O <=> Glycolate + Orthophosphate (R01334, EC 3.1.3.18). Catalysed by phosphoglycolate phosphatase: Anae109_0717, Anae109_1156.
* Glycolate + Oxygen <=> Glyoxylate + Hydrogen peroxide (R00475, EC 1.1.3.15). Catalysed by glycolate dehydrogenase FAD-linked subunit: Anae109_1890, Anae109_2921; glycolate dehydrogenase FAD-binding subunit: Anae109_2920; glycolate dehydrogenase iron-sulfur subunit: Anae109_2919.
* Glyoxylate + L-Glutamate <=> 2-Oxoglutarate + Glycine. Glycine + 2-Oxoglutarate <=> Glyoxylate + L-Glutamate (R00372, EC 2.6.1.44, 2.6.1.-). Catalysed by alanine-glyoxylate transaminase / serine-glyoxylate transaminase / serine-pyruvate transaminase: Anae109_2957; 2-aminoadipate transaminase: Anae109_4323.
* Glyoxylate <=> Glycine. L-Alanine + Glyoxylate <=> Pyruvate + Glycine (R00369, EC 2.6.1.44, 2.6.1.-). Catalysed by alanine-glyoxylate transaminase / serine-glyoxylate transaminase / serine-pyruvate transaminase: Anae109_2957; 2-aminoadipate transaminase: Anae109_4323.
* Uridine <=> alpha-D-Ribose 1-phosphate. Uridine + Orthophosphate <=> Uracil + alpha-D-Ribose 1-phosphate (R01876, EC 2.4.2.2). Catalysed by pyrimidine-nucleoside phosphorylase: Anae109_0662; purine/pyrimidine-nucleoside phosphorylase: Anae109_3497.
* D-Ribulose 1-phosphate <=> Glycerone phosphate. D-Ribulose 1-phosphate <=> Glycerone phosphate + Glycolaldehyde (R12696, EC 4.1.2.17). Catalysed by L-fuculose-phosphate aldolase: Anae109_0362.
* Demethylmenaquinol <=> Menaquinol. Demethylmenaquinol + S-Adenosyl-L-methionine <=> Menaquinol + S-Adenosyl-L-homocysteine (R09736, EC 2.1.1.163). Catalysed by demethylmenaquinone methyltransferase / 2-methoxy-6-polyprenyl-1,4-benzoquinol methylase: Anae109_4204.
* 4-Hydroxybenzoate + all-trans-Polyprenyl diphosphate <=> 4-Hydroxy-3-polyprenylbenzoate. all-trans-Polyprenyl diphosphate + 4-Hydroxybenzoate <=> 4-Hydroxy-3-polyprenylbenzoate + Diphosphate (R05000, EC 2.5.1.39). Catalysed by 4-hydroxybenzoate polyprenyltransferase: Anae109_4209.
* 4-Hydroxy-3-polyprenylbenzoate <=> 2-Polyprenylphenol. 2-Polyprenylphenol + CO2 <=> 4-Hydroxy-3-polyprenylbenzoate (R04985, EC 4.1.1.98). Catalysed by 4-hydroxy-3-polyprenylbenzoate decarboxylase: Anae109_4203; flavin prenyltransferase: Anae109_4205.
* 2-Methoxy-6-all-trans-polyprenyl-1,4-benzoquinol <=> 5-Methoxy-2-methyl-3-(all-trans-polyprenyl)benzene-1,4-diol. S-Adenosyl-L-methionine + 2-Methoxy-6-all-trans-polyprenyl-1,4-benzoquinol <=> S-Adenosyl-L-homocysteine + 5-Methoxy-2-methyl-3-(all-trans-polyprenyl)benzene-1,4-diol (R09737, EC 2.1.1.201). Catalysed by demethylmenaquinone methyltransferase / 2-methoxy-6-polyprenyl-1,4-benzoquinol methylase: Anae109_4204.
* Cob(II)yrinate a,c diamide <=> Adenosyl cobyrinate a,c diamide. 2 ATP + 2 Cob(II)yrinate a,c diamide + [Reduced NADPH---hemoprotein reductase] <=> 2 Triphosphate + 2 Adenosyl cobyrinate a,c diamide + [Oxidized NADPH---hemoprotein reductase] (R12184, EC 2.5.1.17). Catalysed by cob(I)alamin adenosyltransferase: Anae109_3587.
* trans-Cinnamate <=> cis-3-(3-Carboxyethenyl)-3,5-cyclohexadiene-1,2-diol. trans-Cinnamate + Oxygen + NADH + H+ <=> cis-3-(3-Carboxyethenyl)-3,5-cyclohexadiene-1,2-diol + NAD+ (R06783, EC 1.14.12.19). Catalysed by 3-phenylpropionate/trans-cinnamate dioxygenase ferredoxin reductase component: Anae109_1586.
* Phenylacetic acid <=> Phenylacetyl-CoA. ATP + Phenylacetic acid + CoA <=> AMP + Diphosphate + Phenylacetyl-CoA (R02539, EC 6.2.1.30). Catalysed by phenylacetate-CoA ligase: Anae109_0039, Anae109_0041.
* 5-Carboxy-2-pentenoyl-CoA <=> (3S)-3-Hydroxyadipyl-CoA. 5-Carboxy-2-pentenoyl-CoA + H2O <=> (3S)-3-Hydroxyadipyl-CoA (R06942, EC 4.2.1.17). Catalysed by 3-hydroxyacyl-CoA dehydrogenase / enoyl-CoA hydratase / 3-hydroxybutyryl-CoA epimerase: Anae109_4162.
* (3S)-3-Hydroxyadipyl-CoA <=> 3-Oxoadipyl-CoA. (3S)-3-Hydroxyadipyl-CoA + NAD+ <=> 3-Oxoadipyl-CoA + NADH + H+ (R06941, EC 1.1.1.157, 1.1.1.35). Catalysed by 3-hydroxybutyryl-CoA dehydrogenase: Anae109_2134; 3-hydroxyacyl-CoA dehydrogenase / enoyl-CoA hydratase / 3-hydroxybutyryl-CoA epimerase: Anae109_4162.
* 3-Oxoadipyl-CoA <=> Succinyl-CoA. Succinyl-CoA + Acetyl-CoA <=> CoA + 3-Oxoadipyl-CoA (R00829, EC 2.3.1.16). Catalysed by acetyl-CoA acyltransferase: Anae109_2876, Anae109_4163.
* Oxaloacetate <=> L-Aspartate. L-Aspartate + 2-Oxoglutarate <=> Oxaloacetate + L-Glutamate (R00355, EC 2.6.1.1). Catalysed by aspartate aminotransferase: Anae109_2066.
* Pyruvate <=> L-Alanine. L-Alanine + 2-Oxoglutarate <=> Pyruvate + L-Glutamate (R00258, EC 2.6.1.2). Catalysed by alanine transaminase: Anae109_2006; alanine-synthesizing transaminase: Anae109_3410.
* Coenzyme M 7-mercaptoheptanoylthreonine-phosphate heterodisulfide <=> Coenzyme B + Coenzyme M. Coenzyme B + Coenzyme M + 2 Oxidized ferredoxin <=> Coenzyme M 7-mercaptoheptanoylthreonine-phosphate heterodisulfide + 2 Reduced ferredoxin + 2 H+ (R11931, EC 1.8.7.3). Catalysed by heterodisulfide reductase subunit A2: Anae109_4308.
* Coenzyme M 7-mercaptoheptanoylthreonine-phosphate heterodisulfide <=> Coenzyme B + Coenzyme M. Coenzyme B + Coenzyme M + 2 Coenzyme F420 + 2 Reduced ferredoxin + 2 H+ <=> Coenzyme M 7-mercaptoheptanoylthreonine-phosphate heterodisulfide + 2 Reduced coenzyme F420 + 2 Oxidized ferredoxin (R11928, EC 1.8.98.4). Catalysed by heterodisulfide reductase subunit A2: Anae109_4308.
* Coenzyme M 7-mercaptoheptanoylthreonine-phosphate heterodisulfide <=> Coenzyme B + Coenzyme M. Coenzyme B + Coenzyme M + 2 Reduced ferredoxin + 2 H+ <=> Coenzyme M 7-mercaptoheptanoylthreonine-phosphate heterodisulfide + 2 Oxidized ferredoxin + 2 Hydrogen (R11943, EC 1.8.98.5). Catalysed by heterodisulfide reductase subunit A2: Anae109_4308; F420-non-reducing hydrogenase large subunit: Anae109_4306; F420-non-reducing hydrogenase small subunit: Anae109_4307.
* Coenzyme M 7-mercaptoheptanoylthreonine-phosphate heterodisulfide <=> Coenzyme B + Coenzyme M. Coenzyme B + Coenzyme M + 2 Reduced ferredoxin + 2 CO2 + 2 H+ <=> Coenzyme M 7-mercaptoheptanoylthreonine-phosphate heterodisulfide + 2 Oxidized ferredoxin + 2 Formate (R11944, EC 1.8.98.6). Catalysed by heterodisulfide reductase subunit A2: Anae109_4308.
* N-Acetyl-L-citrulline <=> L-Citrulline. N-Acetyl-L-citrulline + H2O <=> Acetate + L-Citrulline (R09107, EC 3.5.1.16). Catalysed by acetylornithine deacetylase: Anae109_0611.
* Anthraniloyl-CoA <=> 2-Methylquinolin-4-ol. Anthraniloyl-CoA + 2 Malonyl-CoA <=> 2-Methylquinolin-4-ol + 3 CO2 + 3 CoA (R12049, EC 2.3.1.-). Catalysed by acyl carrier protein: Anae109_2736.
* Indoleglycerol phosphate <=> Indole. Indoleglycerol phosphate <=> Indole + D-Glyceraldehyde 3-phosphate (R02340, EC 4.2.1.20). Catalysed by tryptophan synthase alpha chain: Anae109_0370; tryptophan synthase beta chain: Anae109_0371; tryptophan synthase beta chain: Anae109_3865.
* Acetate <=> Acetyl-CoA. ATP + Acetate + CoA <=> AMP + Diphosphate + Acetyl-CoA (R00235, EC 6.2.1.1). Catalysed by acetyl-CoA synthetase: Anae109_1767, Anae109_2586, Anae109_3170, Anae109_3461.
* 5,10-Methylenetetrahydrofolate <=> 5-Methyltetrahydrofolate. 5-Methyltetrahydrofolate + NAD+ <=> 5,10-Methylenetetrahydrofolate + NADH + H+ (R07168, EC 1.5.1.54). Catalysed by methylenetetrahydrofolate reductase (NADH): Anae109_2667.
* L-Tryptophan <=> Tryptamine. L-Tryptophan <=> Tryptamine + CO2 (R00685, EC 4.1.1.105, 4.1.1.28). Catalysed by aromatic-L-amino-acid/L-tryptophan decarboxylase: Anae109_1428.
* L-Threonine <=> 2-Oxobutanoate. L-Threonine <=> 2-Oxobutanoate + Ammonia (R00996, EC 4.3.1.19). Catalysed by threonine dehydratase: Anae109_3556.
* 7,8-Dihydroneopterin 3'-triphosphate <=> 6-Pyruvoyltetrahydropterin. 7,8-Dihydroneopterin 3'-triphosphate <=> 6-Pyruvoyltetrahydropterin + Triphosphate (R04286, EC 4.2.3.12). Catalysed by 6-pyruvoyltetrahydropterin/6-carboxytetrahydropterin synthase: Anae109_1354, Anae109_1887.
* L-Tyrosine <=> Tyramine. L-Tyrosine <=> Tyramine + CO2 (R00736, EC 4.1.1.28). Catalysed by aromatic-L-amino-acid/L-tryptophan decarboxylase: Anae109_1428.
* Ammonia <=> L-Glutamine. ATP + L-Glutamate + Ammonia <=> ADP + Orthophosphate + L-Glutamine (R00253, EC 6.3.1.2). Catalysed by glutamine synthetase: Anae109_4400.
* (2R)-3-Sulfolactate <=> 3-Sulfopyruvate. (2R)-3-Sulfolactate + NAD+ <=> 3-Sulfopyruvate + NADH + H+ (R07136, EC 1.1.1.37). Catalysed by malate dehydrogenase: Anae109_1589, Anae109_2185.
* LysW-gamma-L-alpha-aminoadipyl 6-phosphate <=> LysW-gamma-L-alpha-aminoadipate 6-semialdehyde. LysW-gamma-L-alpha-aminoadipyl 6-phosphate + NADPH + H+ <=> LysW-gamma-L-alpha-aminoadipate 6-semialdehyde + NADP+ + Orthophosphate (R09777, EC 1.2.1.103). Catalysed by [amino group carrier protein]-6-phospho-L-2-aminoadipate/5-phospho-L-glutamate reductase: Anae109_0180.
* D-glycero-beta-D-manno-Heptose 7-phosphate <=> D-glycero-beta-D-manno-Heptose 1,7-bisphosphate. ATP + D-glycero-beta-D-manno-Heptose 7-phosphate <=> ADP + D-glycero-beta-D-manno-Heptose 1,7-bisphosphate (R05646, EC 2.7.1.167). Catalysed by D-glycero-beta-D-manno-heptose-7-phosphate kinase: Anae109_2578.
* D-glycero-beta-D-manno-Heptose 1-phosphate <=> ADP-D-glycero-beta-D-manno-heptose. ATP + D-glycero-beta-D-manno-Heptose 1-phosphate <=> Diphosphate + ADP-D-glycero-beta-D-manno-heptose (R05644, EC 2.7.7.70). Catalysed by D-glycero-beta-D-manno-heptose 1-phosphate adenylyltransferase: Anae109_2577.
* Propanoyl-CoA <=> Propenoyl-CoA. Electron-transferring flavoprotein + Propanoyl-CoA <=> Reduced electron-transferring flavoprotein + Propenoyl-CoA (R04432, EC 1.3.8.1). Catalysed by butyryl-CoA dehydrogenase: Anae109_2136.
* 3-Oxopropanoate <=> Acetyl-CoA. 3-Oxopropanoate + CoA + NAD+ <=> Acetyl-CoA + CO2 + NADH + H+ (R00705, EC 1.2.1.18, 1.2.1.27). Catalysed by malonate-semialdehyde dehydrogenase (acetylating) / methylmalonate-semialdehyde dehydrogenase: Anae109_1665.
* 3-Oxopropanoate <=> Acetyl-CoA. 3-Oxopropanoate + CoA + NADP+ <=> Acetyl-CoA + CO2 + NADPH + H+ (R00706, EC 1.2.1.18). Catalysed by malonate-semialdehyde dehydrogenase (acetylating) / methylmalonate-semialdehyde dehydrogenase: Anae109_1665.
* LysW-L-glutamyl 5-phosphate <=> LysW-L-glutamate 5-semialdehyde. LysW-L-glutamyl 5-phosphate + NADPH + H+ <=> LysW-L-glutamate 5-semialdehyde + NADP+ + Orthophosphate (R10931, EC 1.2.1.106). Catalysed by [amino group carrier protein]-6-phospho-L-2-aminoadipate/5-phospho-L-glutamate reductase: Anae109_0180.
* Acetoacetate <=> (R)-3-Hydroxybutanoate. (R)-3-Hydroxybutanoate + NAD+ <=> Acetoacetate + NADH + H+ (R01361, EC 1.1.1.30). Catalysed by 3-hydroxybutyrate dehydrogenase: Anae109_1674.
* L-Arginine <=> N2-Succinyl-L-arginine. Succinyl-CoA + L-Arginine <=> CoA + N2-Succinyl-L-arginine (R00832, EC 2.3.1.109). Catalysed by arginine N-succinyltransferase: Anae109_0195.
* L-Serine <=> Pyruvate. L-Serine <=> Pyruvate + Ammonia (R00220, EC 4.3.1.19). Catalysed by threonine dehydratase: Anae109_3556.
* 8-Amino-7-(carboxyamino)nonanoate <=> Dethiobiotin. 8-Amino-7-(carboxyamino)nonanoate + ATP <=> Dethiobiotin + ADP + Orthophosphate (R12934, EC 6.3.3.3). Catalysed by dethiobiotin synthetase: Anae109_0071.
* dTDP-glucose <=> dTDP-4-oxo-6-deoxy-D-glucose. dTDP-glucose <=> dTDP-4-oxo-6-deoxy-D-glucose + H2O (R06513, EC 4.2.1.46). Catalysed by dTDP-glucose 4,6-dehydratase: Anae109_1900, Anae109_4443.
* CDP-3,6-dideoxy-D-glucose <=> CDP-3,6-dideoxy-D-mannose (R04266, EC 5.1.3.10). Catalysed by CDP-paratose 2-epimerase: Anae109_3217.
* L-Glutamate + L-Cysteine <=> gamma-L-Glutamyl-L-cysteine. ATP + L-Glutamate + L-Cysteine <=> ADP + Orthophosphate + gamma-L-Glutamyl-L-cysteine (R00894, EC 6.3.2.2). Catalysed by glutamate---cysteine ligase: Anae109_3913.
* L-Histidine <=> Hercynine. L-Histidine + 3 S-Adenosyl-L-methionine + H+ <=> Hercynine + 3 S-Adenosyl-L-homocysteine (R01169, EC 2.1.1.44). Catalysed by L-histidine Nalpha-methyltransferase: Anae109_2422.
* UDP-N-acetyl-alpha-D-glucosamine <=> UDP-N-acetyl-2-amino-2-deoxy-D-glucuronate. UDP-N-acetyl-alpha-D-glucosamine + 2 NAD+ + H2O <=> UDP-N-acetyl-2-amino-2-deoxy-D-glucuronate + 2 NADH + 2 H+ (R00421, EC 1.1.1.136). Catalysed by UDP-N-acetyl-D-glucosamine dehydrogenase: Anae109_1229.
* 1D-myo-Inositol 3-phosphate <=> myo-Inositol. 1D-myo-Inositol 3-phosphate + H2O <=> myo-Inositol + Orthophosphate (R01187, EC 3.1.3.25). Catalysed by myo-inositol-1(or 4)-monophosphatase: Anae109_3449.
* 5-Hydroxy-L-tryptophan <=> Serotonin. 5-Hydroxy-L-tryptophan <=> Serotonin + CO2 (R02701, EC 4.1.1.28). Catalysed by aromatic-L-amino-acid/L-tryptophan decarboxylase: Anae109_1428.
* 3,4-Dihydroxy-L-phenylalanine <=> Dopamine. 3,4-Dihydroxy-L-phenylalanine <=> Dopamine + CO2 (R02080, EC 4.1.1.28). Catalysed by aromatic-L-amino-acid/L-tryptophan decarboxylase: Anae109_1428.
* sn-Glycerol 3-phosphate <=> 1-Acyl-sn-glycerol 3-phosphate. sn-Glycerol 3-phosphate + Acyl-CoA <=> 1-Acyl-sn-glycerol 3-phosphate + CoA (R00851, EC 2.3.1.15). Catalysed by glycerol-3-phosphate O-acyltransferase: Anae109_2476.
* 1-Acyl-sn-glycerol 3-phosphate <=> Phosphatidate. Phosphatidate + CoA <=> 1-Acyl-sn-glycerol 3-phosphate + Acyl-CoA (R02241, EC 2.3.1.51). Catalysed by 1-acyl-sn-glycerol-3-phosphate acyltransferase: Anae109_0276, Anae109_0508, Anae109_2213, Anae109_4289.
* 1,2-Diacyl-sn-glycerol <=> Triacylglycerol. Triacylglycerol + CoA <=> 1,2-Diacyl-sn-glycerol + Acyl-CoA (R02251, EC 2.3.1.20). Catalysed by wax synthase / diacylglycerol O-acyltransferase: Anae109_2843.
* (S)-1-Pyrroline-5-carboxylate <=> L-Proline. L-Proline + NAD+ <=> (S)-1-Pyrroline-5-carboxylate + NADH + H+ (R01248, EC 1.5.1.2). Catalysed by pyrroline-5-carboxylate reductase: Anae109_1387.
* 3-(Methylthio)propanoyl-CoA <=> 3-(Methylthio)acryloyl-CoA. 3-(Methylthio)propanoyl-CoA + Acceptor <=> 3-(Methylthio)acryloyl-CoA + Reduced acceptor (R11130, EC 1.3.99.41). Catalysed by 3-(methylsulfanyl)propanoyl-CoA dehydrogenase: Anae109_3168.
* N-Acetylmuramate <=> N-Acetylmuramic acid alpha-1-phosphate. N-Acetylmuramate + ATP <=> N-Acetylmuramic acid alpha-1-phosphate + ADP (R11024, EC 2.7.1.221). Catalysed by N-acetylmuramate 1-kinase: Anae109_3847.
* Prephenate <=> 3-(4-Hydroxyphenyl)pyruvate. Prephenate + NAD+ <=> 3-(4-Hydroxyphenyl)pyruvate + CO2 + NADH + H+ (R01728, EC 1.3.1.12). Catalysed by prephenate dehydrogenase: Anae109_0203.
* Succinate semialdehyde <=> Succinate. Succinate semialdehyde + NAD+ + H2O <=> Succinate + NADH + H+ (R00713, EC 1.2.1.16). Catalysed by succinate-semialdehyde dehydrogenase / glutarate-semialdehyde dehydrogenase: Anae109_3003.
* Succinate semialdehyde <=> Succinate. Succinate semialdehyde + NADP+ + H2O <=> Succinate + NADPH + H+ (R00714, EC 1.2.1.16, 1.2.1.79). Catalysed by succinate-semialdehyde dehydrogenase / glutarate-semialdehyde dehydrogenase: Anae109_3003.
* alpha-D-Glucose 6-phosphate <=> D-Glucose 1-phosphate. D-Glucose 1-phosphate <=> alpha-D-Glucose 6-phosphate (R00959, EC 5.4.2.2). Catalysed by phosphoglucomutase: Anae109_1780; phosphomannomutase / phosphoglucomutase: Anae109_0166.
* L-Arogenate <=> L-Phenylalanine. L-Arogenate <=> L-Phenylalanine + H2O + CO2 (R00691, EC 4.2.1.51). Catalysed by prephenate dehydratase: Anae109_2039.
* L-Glutamate 5-semialdehyde <=> L-Glutamate. L-Glutamate 5-semialdehyde + NADP+ + H2O <=> L-Glutamate + NADPH + H+ (R13148, EC 1.2.1.88). Catalysed by 1-pyrroline-5-carboxylate dehydrogenase: Anae109_0887.
* Thiosulfate <=> Tetrathionate. 2 Thiosulfate + 2 Ferricytochrome c <=> Tetrathionate + 2 Ferrocytochrome c (R00029, EC 1.8.2.2). Catalysed by thiosulfate dehydrogenase: Anae109_2490.
* UDP-N-acetyl-alpha-D-glucosamine <=> UDP-N-acetyl-D-mannosamine (R00420, EC 5.1.3.14). Catalysed by UDP-N-acetylglucosamine 2-epimerase (non-hydrolysing): Anae109_1410.
* Hexadecanoic acid <=> Palmitoyl-CoA. ATP + Hexadecanoic acid + CoA <=> AMP + Palmitoyl-CoA + Diphosphate (R01280, EC 6.2.1.3). Catalysed by long-chain-fatty-acid---CoA ligase: Anae109_0968, Anae109_1212, Anae109_1249, Anae109_1510, Anae109_1529, Anae109_2392.
* Ubiquinone + NADH + H+ => Ubiquinol + NAD+. Ubiquinone + NADH + H+ + 4 H+ <=> Ubiquinol + NAD+ + 4 H+ (R11945, EC 7.1.1.2). Catalysed by NADH-quinone oxidoreductase subunit A: Anae109_1289, Anae109_1290; NADH-quinone oxidoreductase subunit D: Anae109_1286, Anae109_1293; NADH-quinone oxidoreductase subunit E: Anae109_4349; NADH-quinone oxidoreductase subunit F: Anae109_4348; NADH-quinone oxidoreductase subunit G: Anae109_1294; NADH-quinone oxidoreductase subunit H: Anae109_1285, Anae109_1295; NADH-quinone oxidoreductase subunit I: Anae109_1284, Anae109_1296; NADH-quinone oxidoreductase subunit J: Anae109_4347; NADH-quinone oxidoreductase subunit K: Anae109_1282, Anae109_4346; NADH-quinone oxidoreductase subunit L: Anae109_1281, Anae109_4156; NADH-quinone oxidoreductase subunit M: Anae109_1280, Anae109_4155; NADH-quinone oxidoreductase subunit N: Anae109_1279, Anae109_4154; NAD(P)H-quinone oxidoreductase subunit 6: Anae109_1283.
* D-Ribose 5-phosphate <=> 5-Phospho-alpha-D-ribose 1-diphosphate. ATP + D-Ribose 5-phosphate <=> AMP + 5-Phospho-alpha-D-ribose 1-diphosphate (R01049, EC 2.7.6.1). Catalysed by ribose-phosphate pyrophosphokinase: Anae109_0125, Anae109_4122.
* Thiosulfate <=> Sulfate. Thiosulfate + 5 H2O + 8 Ferricytochrome c <=> 2 Sulfate + 8 Ferrocytochrome c + 10 H+ (R10151). Catalysed by sulfur-oxidizing protein SoxY: Anae109_2856.
* Plastoquinol + Oxidized plastocyanin => Plastoquinone + Reduced plastocyanin. Plastoquinol + 2 Oxidized plastocyanin + 2 H+ <=> Plastoquinone + 2 Reduced plastocyanin + 4 H+ (R03817, EC 7.1.1.6). Catalysed by cytochrome b6-f complex iron-sulfur subunit: Anae109_0241.
* 2-Oxoadipate <=> Glutaryl-CoA. 2-Oxoadipate + CoA + NAD+ <=> Glutaryl-CoA + CO2 + NADH + H+ (R01933, EC 1.2.1.-). Catalysed by dihydrolipoyl dehydrogenase: Anae109_1998; 2-oxoglutarate dehydrogenase E2 component (dihydrolipoamide succinyltransferase): Anae109_0830.
* Malonyl-[acyl-carrier protein] + Hexadecanoyl-[acp] <=> 3-Oxostearoyl-[acp]. Hexadecanoyl-[acp] + Malonyl-[acyl-carrier protein] <=> 3-Oxostearoyl-[acp] + Acyl-carrier protein + CO2 (R07762, EC 2.3.1.179). Catalysed by 3-oxoacyl-[acyl-carrier-protein] synthase II: Anae109_2735.
* 3-Oxostearoyl-[acp] <=> (3R)-3-Hydroxyoctadecanoyl-[acyl-carrier protein]. 3-Oxostearoyl-[acp] + NADPH + H+ <=> (3R)-3-Hydroxyoctadecanoyl-[acyl-carrier protein] + NADP+ (R07763, EC 1.1.1.100). Catalysed by 3-oxoacyl-[acyl-carrier protein] reductase: Anae109_1889, Anae109_2552, Anae109_2737, Anae109_3255, Anae109_3601, Anae109_4404.
* (3R)-3-Hydroxyoctadecanoyl-[acyl-carrier protein] <=> (2E)-Octadecenoyl-[acp]. (3R)-3-Hydroxyoctadecanoyl-[acyl-carrier protein] <=> (2E)-Octadecenoyl-[acp] + H2O (R07764, EC 2.3.1.-, 4.2.1.-). Catalysed by 3-hydroxyacyl-[acyl-carrier-protein] dehydratase: Anae109_1123.
* (2E)-Octadecenoyl-[acp] <=> Octadecanoyl-[acyl-carrier protein]. (2E)-Octadecenoyl-[acp] + NADH + H+ <=> Octadecanoyl-[acyl-carrier protein] + NAD+ (R07765, EC 1.3.1.9). Catalysed by enoyl-[acyl-carrier protein] reductase I: Anae109_3591.
* Retinol <=> Retinal. Retinol + NAD+ <=> Retinal + NADH + H+ (R02124, EC 1.1.1.1). Catalysed by alcohol dehydrogenase: Anae109_2555; alcohol dehydrogenase, propanol-preferring: Anae109_3065, Anae109_4129.
* CoA <=> Acyl-carrier protein. CoA + Apo-[acyl-carrier protein] <=> Adenosine 3',5'-bisphosphate + Acyl-carrier protein (R01625, EC 2.7.8.7). Catalysed by holo-[acyl-carrier protein] synthase: Anae109_2332.
* Pantetheine 4'-phosphate <=> Dephospho-CoA. Dephospho-CoA + H2O <=> Pantetheine 4'-phosphate + AMP (R03036, EC 3.6.1.9). Catalysed by nucleoside triphosphate diphosphatase: Anae109_2716.
* Acetoacetyl-CoA <=> (S)-3-Hydroxybutanoyl-CoA. (S)-3-Hydroxybutanoyl-CoA + NADP+ <=> Acetoacetyl-CoA + NADPH + H+ (R01976, EC 1.1.1.157). Catalysed by 3-hydroxybutyryl-CoA dehydrogenase: Anae109_2134.
* (S)-3-Hydroxybutanoyl-CoA <=> (R)-3-Hydroxybutanoyl-CoA (R03276, EC 5.1.2.3). Catalysed by 3-hydroxyacyl-CoA dehydrogenase / enoyl-CoA hydratase / 3-hydroxybutyryl-CoA epimerase: Anae109_4162.
* Propanoyl-CoA <=> Propanoyl phosphate. Propanoyl-CoA + Orthophosphate <=> Propanoyl phosphate + CoA (R00921, EC 2.3.1.8). Catalysed by phosphate acetyltransferase: Anae109_3100.
* Propanoyl-CoA <=> 2-Methylacetoacetyl-CoA. Propanoyl-CoA + Acetyl-CoA <=> CoA + 2-Methylacetoacetyl-CoA (R00927, EC 2.3.1.16). Catalysed by acetyl-CoA acyltransferase: Anae109_2876, Anae109_4163.
* L-Glutamate <=> L-Glutamine. L-Glutamine + H2O <=> L-Glutamate + Ammonia (R00256, EC 3.5.1.2, 6.3.5.5). Catalysed by carbamoyl-phosphate synthase large subunit: Anae109_2072, Anae109_2623; carbamoyl-phosphate synthase small subunit: Anae109_2191; phosphoribosylformylglycinamidine synthase subunit PurQ / glutaminase: Anae109_3954.
* L-Glutamate <=> D-Glutamate (R00260, EC 5.1.1.3). Catalysed by glutamate racemase: Anae109_0708.
* 2-Oxoglutarate <=> L-Glutamate. 2 L-Glutamate + NADP+ <=> L-Glutamine + 2-Oxoglutarate + NADPH + H+ (R00114, EC 1.4.1.13). Catalysed by glutamate synthase (NADPH) large chain: Anae109_0854; glutamate synthase (NADPH) small chain: Anae109_0855.
* L-Glutamate <=> (S)-1-Pyrroline-5-carboxylate. (S)-1-Pyrroline-5-carboxylate + NAD+ + 2 H2O <=> L-Glutamate + NADH + H+ (R00707, EC 1.2.1.88). Catalysed by 1-pyrroline-5-carboxylate dehydrogenase: Anae109_0887.
* 2-Oxoglutarate <=> L-Glutamate. L-Glutamate + NAD+ + H2O <=> 2-Oxoglutarate + Ammonia + NADH + H+ (R00243, EC 1.4.1.3). Catalysed by glutamate dehydrogenase (NAD(P)+): Anae109_2052.
* (4R)-4-Hydroxy-2-oxoglutarate <=> L-erythro-4-Hydroxyglutamate. L-erythro-4-Hydroxyglutamate + 2-Oxoglutarate <=> (4R)-4-Hydroxy-2-oxoglutarate + L-Glutamate (R05052, EC 2.6.1.1). Catalysed by aspartate aminotransferase: Anae109_2066.
* L-erythro-4-Hydroxyglutamate <=> L-1-Pyrroline-3-hydroxy-5-carboxylate. L-1-Pyrroline-3-hydroxy-5-carboxylate + NAD+ + 2 H2O <=> L-erythro-4-Hydroxyglutamate + NADH + H+ (R04444, EC 1.2.1.88). Catalysed by 1-pyrroline-5-carboxylate dehydrogenase: Anae109_0887.
* L-erythro-4-Hydroxyglutamate <=> L-1-Pyrroline-3-hydroxy-5-carboxylate. L-1-Pyrroline-3-hydroxy-5-carboxylate + NADP+ + 2 H2O <=> L-erythro-4-Hydroxyglutamate + NADPH + H+ (R04445, EC 1.2.1.88). Catalysed by 1-pyrroline-5-carboxylate dehydrogenase: Anae109_0887.
* L-erythro-4-Hydroxyglutamate <=> L-4-Hydroxyglutamate semialdehyde. L-erythro-4-Hydroxyglutamate + NADH + H+ <=> L-4-Hydroxyglutamate semialdehyde + NAD+ + H2O (R05051, EC 1.2.1.88). Catalysed by 1-pyrroline-5-carboxylate dehydrogenase: Anae109_0887.
* Glyoxylate <=> Glycolate. Glycolate + Acceptor <=> Glyoxylate + Reduced acceptor (R00476, EC 1.1.99.14). Catalysed by glycolate dehydrogenase FAD-linked subunit: Anae109_1890, Anae109_2921; glycolate dehydrogenase FAD-binding subunit: Anae109_2920; glycolate dehydrogenase iron-sulfur subunit: Anae109_2919.
* L-Serine + Glyoxylate <=> Glycine + Hydroxypyruvate. L-Serine + Pyruvate <=> Hydroxypyruvate + L-Alanine (R00585, EC 2.6.1.51). Catalysed by alanine-glyoxylate transaminase / serine-glyoxylate transaminase / serine-pyruvate transaminase: Anae109_2957.
* Glycine <=> L-Threonine. L-Threonine <=> Glycine + Acetaldehyde (R00751, EC 4.1.2.48). Catalysed by threonine aldolase: Anae109_0983, Anae109_3740.
* L-Threonine <=> L-2-Amino-3-oxobutanoic acid. L-Threonine + NAD+ <=> L-2-Amino-3-oxobutanoic acid + NADH + H+ (R01465, EC 1.1.1.103). Catalysed by threonine 3-dehydrogenase: Anae109_2931.
* Acetate <=> Acetyl adenylate. ATP + Acetate <=> Diphosphate + Acetyl adenylate (R00316, EC 6.2.1.1). Catalysed by acetyl-CoA synthetase: Anae109_1767, Anae109_2586, Anae109_3170, Anae109_3461.
* Acetyl adenylate <=> Acetyl-CoA. Acetyl adenylate + CoA <=> AMP + Acetyl-CoA (R00236, EC 6.2.1.1). Catalysed by acetyl-CoA synthetase: Anae109_1767, Anae109_2586, Anae109_3170, Anae109_3461.
* (S)-Lactate <=> (R)-Lactate (R01450, EC 5.1.2.1). Catalysed by lactate racemase: Anae109_0509, Anae109_3618.
* Acetyl phosphate <=> Acetate. Acetyl phosphate + H2O <=> Acetate + Orthophosphate (R00317, EC 3.6.1.7). Catalysed by acylphosphatase: Anae109_0736.
* Pyruvate <=> (R)-Lactate. (R)-Lactate + Acceptor <=> Pyruvate + Reduced acceptor (R00297, EC 1.1.99.6). Catalysed by D-lactate dehydrogenase: Anae109_1439.
* Pyruvate <=> L-Cysteine. L-Cysteine + H2O <=> Hydrogen sulfide + Pyruvate + Ammonia (R00782, EC 4.4.1.1). Catalysed by cystathionine gamma-lyase: Anae109_3845.
* L-Cystine <=> Thiocysteine. L-Cystine + H2O <=> Pyruvate + Ammonia + Thiocysteine (R02408, EC 4.4.1.1). Catalysed by cystathionine gamma-lyase: Anae109_3845.
* L-Cysteate <=> 3-Sulfopyruvate. L-Cysteate + 2-Oxoglutarate <=> 3-Sulfopyruvate + L-Glutamate (R02433, EC 2.6.1.1). Catalysed by aspartate aminotransferase: Anae109_2066.
* D-Alanine <=> D-Alanyl-D-alanine. ATP + 2 D-Alanine <=> ADP + Orthophosphate + D-Alanyl-D-alanine (R01150, EC 6.3.2.4). Catalysed by D-alanine-D-alanine ligase: Anae109_1418, Anae109_3887.
* D-Cysteine <=> Pyruvate. D-Cysteine + H2O <=> Hydrogen sulfide + Ammonia + Pyruvate (R01874, EC 4.4.1.15). Catalysed by D-cysteine desulfhydrase: Anae109_2397.
* 3-Sulfinylpyruvate <=> 3-Sulfino-L-alanine. 3-Sulfino-L-alanine + 2-Oxoglutarate <=> 3-Sulfinylpyruvate + L-Glutamate (R02619, EC 2.6.1.1). Catalysed by aspartate aminotransferase: Anae109_2066.
* L-Cysteine + [Enzyme]-cysteine <=> [Enzyme]-S-sulfanylcysteine. [Enzyme]-cysteine + L-Cysteine <=> [Enzyme]-S-sulfanylcysteine + L-Alanine (R07460, EC 2.8.1.7). Catalysed by cysteine desulfurase: Anae109_0637, Anae109_1098.
* Mercaptopyruvate <=> L-Cysteine. L-Cysteine + 2-Oxoglutarate <=> Mercaptopyruvate + Glutamate (R00896, EC 2.6.1.1). Catalysed by aspartate aminotransferase: Anae109_2066.
* Phosphoenolpyruvate <=> Pyruvate. Nucleoside triphosphate + Pyruvate <=> NDP + Phosphoenolpyruvate (R02320, EC 2.7.1.40). Catalysed by pyruvate kinase: Anae109_4383.
* Oxaloacetate <=> L-Aspartate. L-Aspartate + H2O + Oxygen <=> Oxaloacetate + Ammonia + Hydrogen peroxide (R00357, EC 1.4.3.16). Catalysed by L-aspartate oxidase: Anae109_3159, Anae109_3687.
* Glyoxylate <=> Glycolate. Glycolate + NAD+ <=> Glyoxylate + NADH + H+ (R00717, EC 1.1.1.26). Catalysed by glyoxylate reductase: Anae109_1983.
* 2-Oxoglutarate <=> Succinyl-CoA. 2-Oxoglutarate + CoA + NAD+ <=> Succinyl-CoA + CO2 + NADH + H+ (R08549, EC 1.2.1.105). Catalysed by 2-oxoglutarate dehydrogenase E1 component: Anae109_0829; dihydrolipoyl dehydrogenase: Anae109_1998; 2-oxoglutarate dehydrogenase E2 component (dihydrolipoamide succinyltransferase): Anae109_0830.
* D-Glutamate <=> D-Glutamine. D-Glutamine + H2O <=> D-Glutamate + Ammonia (R01579, EC 3.5.1.2). Catalysed by phosphoribosylformylglycinamidine synthase subunit PurQ / glutaminase: Anae109_3954.
* 2-Methylpropanoyl-CoA <=> 2-Methylprop-2-enoyl-CoA. 2-Methylpropanoyl-CoA + Acceptor <=> 2-Methylprop-2-enoyl-CoA + Reduced acceptor (R02661, EC 1.3.8.1, 1.3.8.7). Catalysed by butyryl-CoA dehydrogenase: Anae109_2136; acyl-CoA dehydrogenase: Anae109_1179.
* 2-Methylprop-2-enoyl-CoA <=> (S)-3-Hydroxyisobutyryl-CoA. 2-Methylprop-2-enoyl-CoA + H2O <=> (S)-3-Hydroxyisobutyryl-CoA (R04224, EC 4.2.1.17). Catalysed by 3-hydroxyacyl-CoA dehydrogenase / enoyl-CoA hydratase / 3-hydroxybutyryl-CoA epimerase: Anae109_4162.
* (S)-Methylmalonate semialdehyde <=> Propanoyl-CoA. (S)-Methylmalonate semialdehyde + CoA + NAD+ <=> Propanoyl-CoA + CO2 + NADH + H+ (R00935, EC 1.2.1.27). Catalysed by malonate-semialdehyde dehydrogenase (acetylating) / methylmalonate-semialdehyde dehydrogenase: Anae109_1665.
* Phenylpyruvate <=> 2-Hydroxyphenylacetate. Phenylpyruvate + Oxygen <=> 2-Hydroxyphenylacetate + CO2 (R01372, EC 1.13.11.27). Catalysed by 4-hydroxyphenylpyruvate dioxygenase: Anae109_3484.
* 2-Phenylacetamide <=> Phenylacetic acid. 2-Phenylacetamide + H2O <=> Phenylacetic acid + Ammonia (R02540, EC 3.5.1.4). Catalysed by amidase: Anae109_3242.
* L-Phenylalanine <=> Phenethylamine. L-Phenylalanine <=> Phenethylamine + CO2 (R00699, EC 4.1.1.28). Catalysed by aromatic-L-amino-acid/L-tryptophan decarboxylase: Anae109_1428.
* L-Phenylalanine <=> L-Tyrosine. Tetrahydrobiopterin + L-Phenylalanine + Oxygen <=> Dihydrobiopterin + L-Tyrosine + H2O (R01795, EC 1.14.16.1). Catalysed by phenylalanine-4-hydroxylase: Anae109_2753.
* Mandelonitrile <=> Prunasin. Prunasin + H2O <=> Mandelonitrile + D-Glucose (R02558, EC 3.2.1.21). Catalysed by beta-glucosidase: Anae109_3267.
* Prunasin <=> Amygdalin. Prunasin + D-Glucose <=> Amygdalin + H2O (R02985, EC 3.2.1.21). Catalysed by beta-glucosidase: Anae109_3267.
* Quercetin <=> Isoquercitrin. Isoquercitrin + H2O <=> Quercetin + beta-D-Glucose (R13065, EC 3.2.1.21). Catalysed by beta-glucosidase: Anae109_3267.
* Itaconate <=> Itaconyl-CoA. ATP + Itaconate + CoA <=> ADP + Orthophosphate + Itaconyl-CoA (R02404, EC 6.2.1.5). Catalysed by succinyl-CoA synthetase alpha subunit: Anae109_2183, Anae109_3723; succinyl-CoA synthetase beta subunit: Anae109_2184, Anae109_3724.
* Glycerone phosphate <=> Methylglyoxal. Glycerone phosphate <=> Methylglyoxal + Orthophosphate (R01016, EC 4.2.3.3). Catalysed by methylglyoxal synthase: Anae109_2526.
* D-Fructose 6-phosphate <=> D-Fructose 1,6-bisphosphate. Diphosphate + D-Fructose 6-phosphate <=> Orthophosphate + D-Fructose 1,6-bisphosphate (R00764, EC 2.7.1.90). Catalysed by ATP-dependent phosphofructokinase / diphosphate-dependent phosphofructokinase: Anae109_1732.
* GTP <=> GMP. GTP + H2O <=> GMP + Diphosphate (R00426, EC 3.6.1.9). Catalysed by nucleoside triphosphate diphosphatase: Anae109_2716.
* GTP <=> Guanosine 3'-diphosphate 5'-triphosphate. ATP + GTP <=> AMP + Guanosine 3'-diphosphate 5'-triphosphate (R00429, EC 2.7.6.5). Catalysed by GTP diphosphokinase / guanosine-3',5'-bis(diphosphate) 3'-diphosphatase: Anae109_1311.
